Chloroalkane and chloroalkene degradation - Bacillus sp. BH072
KEGG pathway bacb00625
Organism: Bacillus sp. BH072 (Prokaryotes > Bacteria > Bacilli > Bacillus)
The steps and any description are KEGG's general ones. This genome's genes are matched to them by orthology.
Class: Metabolism > Xenobiotics biodegradation and metabolism

## Reactions
* Chloroacetaldehyde => Chloroacetic acid. Chloroacetaldehyde + NAD+ + H2O <=> Chloroacetic acid + NADH + H+ (R05286, EC 1.2.1.3). Catalysed by aldehyde dehydrogenase (NAD+): OY17_02120, OY17_12660, OY17_16620.
* Chloroacetic acid => Glycolate. Chloroacetic acid + H2O <=> Glycolate + Hydrochloric acid (R05287, EC 3.8.1.2). Catalysed by 2-haloacid dehalogenase: OY17_03920.
* trans-3-Chloro-2-propene-1-ol => trans-3-Chloroallyl aldehyde. trans-3-Chloro-2-propene-1-ol + NAD+ <=> trans-3-Chloroallyl aldehyde + NADH + H+ (R05233, EC 1.1.1.1). Catalysed by S-(hydroxymethyl)glutathione dehydrogenase / alcohol dehydrogenase: OY17_04445, OY17_05555; alcohol dehydrogenase, propanol-preferring: adhP (OY17_11835).
* trans-3-Chloroallyl aldehyde => trans-3-Chloroacrylic acid. trans-3-Chloroallyl aldehyde + H2O <=> trans-3-Chloroacrylic acid + 2 H+ (R05237, EC 1.2.1.3). Catalysed by aldehyde dehydrogenase (NAD+): OY17_02120, OY17_12660, OY17_16620.
* cis-3-Chloro-2-propene-1-ol => cis-3-Chloroallyl aldehyde. cis-3-Chloro-2-propene-1-ol + NAD+ <=> cis-3-Chloroallyl aldehyde + NADH + H+ (R05234, EC 1.1.1.1). Catalysed by S-(hydroxymethyl)glutathione dehydrogenase / alcohol dehydrogenase: OY17_04445, OY17_05555; alcohol dehydrogenase, propanol-preferring: adhP.
* cis-3-Chloroallyl aldehyde => cis-3-Chloroacrylic acid. cis-3-Chloroallyl aldehyde + H2O <=> cis-3-Chloroacrylic acid + 2 H+ (R05238, EC 1.2.1.3). Catalysed by aldehyde dehydrogenase (NAD+): OY17_02120, OY17_12660, OY17_16620.
